Amino Acid Metabolism in an organism or community that the file does not name
Subsystem of SRR9205578.asm1 (Gibbons-Lab/2021_microbiome_course_data), a genome-scale metabolic model of an organism or community that the file does not name. It holds 37 reactions and 23 genes.
The model file names no subsystems; reactions are grouped by the subsystem or pathway that their identifiers have in BiGG, VMH, KEGG or MetaCyc, so a group may be only a fragment of its pathway.

- (S)-2-Acetolactate -> 2-Oxo-3-hydroxyisovalerate in the cytosol. 2-Acetolactate methylmutase, encoded by k141_0_36.
- (R)-2,3-Dihydroxy-3-methylbutanoate + NADP+ <-> 2-Oxo-3-hydroxyisovalerate + H+ + NADPH in the cytosol. (R)-2,3-Dihydroxy-3-methylbutanoate:NADP+ oxidoreductase, encoded by k141_0_36.
- (S)-2-Acetolactate + Thiamine diphosphate <-> Hydroxy ethyl Thiamin diphosphate + Pyruvate in the cytosol. Acetolactate synthase (EC 2.2.1.6), encoded by k141_43_35.
- O-Acetyl-L-serine + Reduced thioredoxin + Thiosulfate -> Acetate + L-Cysteine + Sulfite + Oxidized thioredoxin + H+ in the cytosol. O3-Acetyl-L-serine acetate-lyase (adding hydrogen sulfide), encoded by k141_12_146.
- 2-Oxoglutarate + L-Cysteine -> L-Glutamate + Mercaptopyruvate in the cytosol. Aspartate transaminase, encoded by k141_23_135.
- Ala L glu L + H2O <-> L-Alanine + L-Glutamate in the cytosol. Aminopeptidase, no gene assigned.
- Ala L asp L + H2O <-> L-Alanine + L-Aspartate in the cytosol. Aminopeptidase, no gene assigned.
- H2O + H+ + Met L ala L C8H16N2O3S <-> L-Alanine + L-Methionine in the cytosol. Aminopeptidase, no gene assigned.
- Gly asp L + H2O <-> L-Aspartate + Glycine in the cytosol. Aminopeptidase, no gene assigned.
- L-Aspartate + ATP + L-Citrulline -> AMP + N(omega)-(L-Arginino)succinate + Diphosphate + H+ in the cytosol. Argininosuccinate synthase, reversible, encoded by k141_19_31.
- L-Arogenate + Oxaloacetate <-> L-Aspartate + Prephenate + H+ in the cytosol. L-Aspartate 2-oxoglutarate aminotransferase, encoded by k141_12_6.
- Gly asn L + H2O <-> L-Asparagine + Glycine in the cytosol. Aminopeptidase, no gene assigned.
- Gly glu L + H2O <-> L-Glutamate + Glycine in the cytosol. Aminopeptidase, no gene assigned.
- N2-Acetyl-L-ornithine + L-Glutamate <-> N-Acetyl-L-glutamate + Ornithine in the cytosol. Ornithine transacetylase (EC 2.3.1.35), encoded by k141_23_276.
- Carbamoyl phosphate + Ornithine <-> L-Citrulline + H+ + Phosphate in the cytosol. Ornithine carbamoyltransferase, encoded by k141_26_26.
- Gly pro L C7H12N2O3 + H2O -> Glycine + H+ + L-Proline in the cytosol. Aminopeptidase, no gene assigned.
- NADP+ + L-Proline -> 1-Pyrroline-5-carboxylate + 2 H+ + NADPH in the cytosol. Proline oxidase (L-proline, NADP) (EC 1.5.1.2), encoded by k141_12_83.
- H2O + Proline-histidine-glutamine tripeptide -> L-Glutamate + L-Histidine + L-Proline in the cytosol. Aminopeptidase, no gene assigned.
- H2O + Serine-glutamine-glycine tripeptide -> L-Glutamate + Glycine + L-Serine in the cytosol. Aminopeptidase, no gene assigned.
- 4-Phospho-L-aspartate + NADPH + H+ <-> L-Aspartate 4-semialdehyde + NADP+ + Phosphate in the cytosol. Aspartate-semialdehyde dehydrogenase, encoded by k141_7_20.
- L-Aspartate 4-semialdehyde + H+ + NADPH + Putrescine -> Carboxyspermidine + H2O + NADP+ in the cytosol. Carboxyspermidine dehydrogenase (EC 1.5.1.43), encoded by k141_22_163.
- Carboxyspermidine + H+ -> CO2 + Spermidine in the cytosol. Carboxynorspermidine decarboxylase (EC 4.1.1.96), encoded by k141_23_64.
- H2O + Adenosine 3',5'-bisphosphate -> AMP + Phosphate in the cytosol. 3',5'-bisphosphate nucleotidase, no gene assigned.
- 2 ATP + L-Glutamine + H2O + Bicarbonate -> 2 ADP + Carbamoyl phosphate + L-Glutamate + 2 H+ + Phosphate in the cytosol. Carbamoyl-phosphate synthase (glutamine-hydrolysing), encoded by k141_7_34 and k141_7_35.
- O-Acetyl-L-serine + L-Homocysteine -> Acetate + L-Cystathionine + H+ in the cytosol. Cystathionine gamma-lyase, encoded by k141_6_221.
- 2-Dehydro-3-deoxy-D-arabino-heptonate 7-phosphate -> 3-Dehydroquinate + Phosphate in the cytosol. 3-dehydroquinate synthase, encoded by k141_6_94.
- Acetyl-CoA + 2-Oxoglutarate + H2O + 2 H+ -> CoA + 2 Hydroxybutane 1 2 4 tricarboxylate C7H7O7 in the cytosol. Homocitrate synthase, encoded by k141_22_34.
- 3-Carboxy-2-hydroxy-4-methylpentanoate + NAD+ -> (2S)-2-isopropyl-3-oxosuccinate + H+ + NADH in the cytosol. 3-isopropylmalate dehydrogenase, encoded by k141_6_215.
- (2S)-2-isopropyl-3-oxosuccinate + H+ -> 4-Methyl-2-oxopentanoate + CO2 in the cytosol. (2S)-2-isopropyl-3-oxosuccinate decarboxylation (spontaneous), no gene assigned.
- LL-2,6-Diaminoheptanedioate + 2-Oxoglutarate -> L-Glutamate + H2O + H+ + 2,3,4,5-Tetrahydrodipicolinate in the cytosol. LL-diaminopimelate aminotransferase (EC 2.6.1.83), encoded by k141_0_44.
- L-Histidinol + NAD+ -> H+ + L-Histidinal + NADH in the cytosol. L-Histidinol NAD oxidoreductase, encoded by k141_23_10.
- H2O + L-Histidinal + NAD+ -> 2 H+ + L-Histidine + NADH in the cytosol. L-Histidinal NAD oxidoreductase, encoded by k141_23_10.
- S-Adenosyl-L-homocysteine + H+ + 5 Methyltetrahydropteroyltri L glutamate C25H36N8O12 <-> S-Adenosyl-L-methionine + Tetrahydropteroyltri L glutamate C24H34N8O12 in the cytosol. 5-methyltetrahydropteroyltriglutamate methyltransferase, encoded by k141_19_7.
- Phosphoenolpyruvate + Shikimate 5-phosphate <-> 5-O-(1-Carboxyvinyl)-3-phosphoshikimate + Phosphate in the cytosol. 3-phosphoshikimate 1-carboxyvinyltransferase, encoded by k141_12_256.
- 5-O-(1-Carboxyvinyl)-3-phosphoshikimate -> Chorismate + Phosphate in the cytosol. Chorismate synthase, encoded by k141_12_252.
- L-Glutamate 5-semialdehyde + H2O + NAD+ -> L-Glutamate + 2 H+ + NADH in the cytosol. PUTA3 (EC 1.2.1.88, 1.5.1.12), encoded by k141_12_83.
- L-Homoserine + O-Phospho-L-serine -> O-Phospho-L-homoserine + L-Serine in the cytosol. Phosphoserine:homoserine phosphotransferase, no gene assigned.

Genes: k141_0_36, k141_43_35, k141_12_146, k141_19_31, k141_7_20, k141_23_135, k141_7_34, k141_7_35, k141_12_252, k141_23_64, k141_22_163, k141_6_221, k141_6_94, k141_22_34, k141_6_215, k141_12_6, k141_0_44, k141_23_10, k141_19_7, k141_26_26, k141_23_276, k141_12_83, k141_12_256